# Cardiolipin Biosynthesis CL(15:0/a-17:0/21:0/i-24:0) (SMP0663199)

Organism: Rattus norvegicus
Category: Metabolite Pathway / Metabolic
Propagated by homology from SMP0222687

## Description
Cardiolipin (CL) is an important component of the inner mitochondrial membrane where it constitutes about 20% of the total lipid composition. It is essential for the optimal function of numerous enzymes that are involved in mitochondrial energy metabolism (Wikipedia). Cardiolipin biosynthesis occurs mainly in the mitochondria, but there also exists an alternative synthesis route for CDP-diacylglycerol that takes place in the endoplasmic reticulum. This second route may supplement this pathway. All membrane-localized enzymes are coloured dark green in the image. First, dihydroxyacetone phosphate (or glycerone phosphate) from glycolysis is used by the cytosolic enzyme glycerol-3-phosphate dehydrogenase [NAD(+)] to synthesize sn-glycerol 3-phosphate. Second, the mitochondrial outer membrane enzyme glycerol-3-phosphate acyltransferase esterifies an acyl-group to the sn-1 position of sn-glycerol 3-phosphate to form 1-acyl-sn-glycerol 3-phosphate (lysophosphatidic acid or LPA). Third, the enzyme 1-acyl-sn-glycerol-3-phosphate acyltransferase converts LPA into phosphatidic acid (PA or 1,2-diacyl-sn-glycerol 3-phosphate) by esterifying an acyl-group to the sn-2 position of the glycerol backbone. PA is then transferred to the inner mitochondrial membrane to continue cardiolipin synthesis. Fourth, magnesium-dependent phosphatidate cytidylyltransferase catalyzes the conversion of PA into CDP-diacylglycerol. Fifth, CDP-diacylglycerol--glycerol-3-phosphate 3-phosphatidyltransferase synthesizes phosphatidylglycerophosphate (PGP). Sixth, phosphatidylglycerophosphatase and protein-tyrosine phosphatase dephosphorylates PGP to form phosphatidylglycerol (PG). Last, cardiolipin synthase catalyzes the synthesis of cardiolipin by transferring a phosphatidyl group from a second CDP-diacylglycerol to PG. It requires a divalent metal cation cofactor.

## References
PMID 15057822, PMID 22673903, PMID 15489334, PMID 15632090